# Metabolic pathways - Spongiibacter sp. IMCC21906 (part 4 of 8)
KEGG pathway spoi01100
Organism: Spongiibacter sp. IMCC21906 (Prokaryotes > Bacteria > other Gammaproteobacteria > Spongiibacter)
The steps and any description are KEGG's general ones. This genome's genes are matched to them by orthology.

[Aerobactin biosynthesis, lysine => aerobactin (module M00918, complete in this genome)]
Step 1: L-Lysine <=> N6-Hydroxy-L-lysine. L-Lysine + Oxygen + NADPH + H+ <=> N6-Hydroxy-L-lysine + NADP+ + H2O (R00448, EC 1.14.13.59). Catalysed by lysine N6-hydroxylase: IMCC21906_00377.
Step 2: N6-Hydroxy-L-lysine <=> N6-Acetyl-N6-hydroxy-L-lysine. Acetyl-CoA + N6-Hydroxy-L-lysine <=> CoA + N6-Acetyl-N6-hydroxy-L-lysine (R03168, EC 2.3.1.102). Catalysed by acetyl CoA:N6-hydroxylysine acetyl transferase: IMCC21906_00380.
Step 3: N6-Acetyl-N6-hydroxy-L-lysine + Citrate <=> N2-Citryl-N6-acetyl-N6-hydroxy-L-lysine. Citrate + N6-Acetyl-N6-hydroxy-L-lysine + ATP <=> N2-Citryl-N6-acetyl-N6-hydroxy-L-lysine + AMP + Diphosphate (R10090, EC 6.3.2.38). Catalysed by N2-citryl-N6-acetyl-N6-hydroxylysine synthase: IMCC21906_00381.
Step 4: N2-Citryl-N6-acetyl-N6-hydroxy-L-lysine <=> Aerobactin. N2-Citryl-N6-acetyl-N6-hydroxy-L-lysine + N6-Acetyl-N6-hydroxy-L-lysine + ATP <=> Aerobactin + AMP + Diphosphate (R10091, EC 6.3.2.39). Catalysed by aerobactin synthase: IMCC21906_00378.

[UDP-MurNAc biosynthesis, anhMurNAc => UDP-MurNAc (module M00996, complete in this genome)]
Step 1: 1,6-Anhydro-N-acetyl-beta-muramate <=> N-Acetylmuramic acid 6-phosphate. ATP + 1,6-Anhydro-N-acetyl-beta-muramate + H2O <=> ADP + N-Acetylmuramic acid 6-phosphate (R12755, EC 2.7.1.170). Catalysed by anhydro-N-acetylmuramic acid kinase: IMCC21906_00883.
Step 2: N-Acetylmuramic acid 6-phosphate <=> N-Acetylmuramate. N-Acetylmuramic acid 6-phosphate + H2O <=> N-Acetylmuramate + Orthophosphate (R11785, EC 3.1.3.105). Catalysed by N-acetyl-D-muramate 6-phosphate phosphatase: IMCC21906_02405.
Step 3: N-Acetylmuramate <=> N-Acetylmuramic acid alpha-1-phosphate. N-Acetylmuramate + ATP <=> N-Acetylmuramic acid alpha-1-phosphate + ADP (R11024, EC 2.7.1.221). Catalysed by N-acetylmuramate 1-kinase: IMCC21906_01518.
Step 4: N-Acetylmuramic acid alpha-1-phosphate <=> UDP-N-acetylmuramate. N-Acetylmuramic acid alpha-1-phosphate + UTP <=> UDP-N-acetylmuramate + Diphosphate (R11025, EC 2.7.7.99). Catalysed by N-acetyl-alpha-D-muramate 1-phosphate uridylyltransferase: IMCC21906_01519.

[Serine biosynthesis, glycerate-3P => serine (module M00020, complete in this genome)]
Step 1: 3-Phospho-D-glycerate <=> 3-Phosphonooxypyruvate. 3-Phospho-D-glycerate + NAD+ <=> 3-Phosphonooxypyruvate + NADH + H+ (R01513, EC 1.1.1.95). Catalysed by D-3-phosphoglycerate dehydrogenase / 2-oxoglutarate reductase: IMCC21906_00775, IMCC21906_02136.
Step 2: 3-Phosphonooxypyruvate <=> O-Phospho-L-serine. O-Phospho-L-serine + 2-Oxoglutarate <=> 3-Phosphonooxypyruvate + L-Glutamate (R04173, EC 2.6.1.52). Catalysed by phosphoserine aminotransferase: IMCC21906_02401.
Step 3: O-Phospho-L-serine <=> L-Serine. O-Phospho-L-serine + H2O <=> L-Serine + Orthophosphate (R00582, EC 3.1.3.3). Catalysed by phosphoserine phosphatase: IMCC21906_03098; phosphoserine / homoserine phosphotransferase: IMCC21906_01978.

[Proline biosynthesis, glutamate => proline (module M00015, complete in this genome)]
Step 1: L-Glutamate <=> L-Glutamyl 5-phosphate. ATP + L-Glutamate <=> ADP + L-Glutamyl 5-phosphate (R00239, EC 2.7.2.11). Catalysed by glutamate 5-kinase: IMCC21906_00957.
Step 2: L-Glutamyl 5-phosphate <=> L-Glutamate 5-semialdehyde. L-Glutamate 5-semialdehyde + Orthophosphate + NADP+ <=> L-Glutamyl 5-phosphate + NADPH + H+ (R03313, EC 1.2.1.41). Catalysed by glutamate-5-semialdehyde dehydrogenase: IMCC21906_03211.
Step 3: L-Glutamate 5-semialdehyde <=> (S)-1-Pyrroline-5-carboxylate. L-Glutamate 5-semialdehyde <=> (S)-1-Pyrroline-5-carboxylate + H2O (R03314). Non-enzymatic.
Step 4: (S)-1-Pyrroline-5-carboxylate <=> L-Proline. L-Proline + NADP+ <=> (S)-1-Pyrroline-5-carboxylate + NADPH + H+ (R01251, EC 1.5.1.2). Catalysed by pyrroline-5-carboxylate reductase: IMCC21906_00244.

[Acylglycerol degradation (module M00098, complete in this genome)]
Step 1: Triacylglycerol <=> 1,2-Diacyl-sn-glycerol. Triacylglycerol + H2O <=> 1,2-Diacyl-sn-glycerol + Fatty acid (R02250, EC 3.1.1.3). Catalysed by TAG lipase / steryl ester hydrolase / phospholipase A2 / LPA acyltransferase: IMCC21906_01023, IMCC21906_01390, IMCC21906_01799.
Step 2: 1,2-Diacyl-sn-glycerol <=> 1-Acylglycerol. 1,2-Diacyl-sn-glycerol + H2O <=> 1-Acylglycerol + Fatty acid (R02687, EC 3.1.1.3). Catalysed by TAG lipase / steryl ester hydrolase / phospholipase A2 / LPA acyltransferase: IMCC21906_01023, IMCC21906_01390, IMCC21906_01799.
Step 3: 1-Acylglycerol <=> Glycerol. 1-Acylglycerol + H2O <=> Glycerol + Fatty acid (R01351, EC 3.1.1.23). Catalysed by acylglycerol lipase: IMCC21906_01389.

[UDP-Glc biosynthesis, Glc => UDP-Glc (module M00549, complete in this genome)]
Step 1: alpha-D-Glucose <=> alpha-D-Glucose 6-phosphate. ATP + alpha-D-Glucose <=> ADP + alpha-D-Glucose 6-phosphate (R01786, EC 2.7.1.2). Catalysed by glucokinase: IMCC21906_03036.
Step 2: alpha-D-Glucose 6-phosphate <=> D-Glucose 1-phosphate. D-Glucose 1-phosphate <=> alpha-D-Glucose 6-phosphate (R00959, EC 5.4.2.2). Catalysed by phosphomannomutase / phosphoglucomutase: IMCC21906_00289.
Step 3: D-Glucose 1-phosphate <=> UDP-glucose. UTP + D-Glucose 1-phosphate <=> Diphosphate + UDP-glucose (R00289, EC 2.7.7.9). Catalysed by UTP--glucose-1-phosphate uridylyltransferase: IMCC21906_00950.

[Pyruvate oxidation, pyruvate => acetyl-CoA (module M00307, complete in this genome)]
Step 1: Pyruvate + Thiamin diphosphate => 2-(alpha-Hydroxyethyl)thiamine diphosphate. Pyruvate + Thiamin diphosphate <=> 2-(alpha-Hydroxyethyl)thiamine diphosphate + CO2 (R00014, EC 1.2.4.1, 2.2.1.6). Catalysed by pyruvate dehydrogenase E1 component: IMCC21906_02680; acetolactate synthase I/II/III large subunit: IMCC21906_01310; acetolactate synthase I/III small subunit: IMCC21906_01311.
Step 2: 2-(alpha-Hydroxyethyl)thiamine diphosphate + Enzyme N6-(lipoyl)lysine <=> [Dihydrolipoyllysine-residue acetyltransferase] S-acetyldihydrolipoyllysine + Thiamin diphosphate (R03270, EC 1.2.4.1). Catalysed by pyruvate dehydrogenase E1 component: IMCC21906_02680.
Step 3: [Dihydrolipoyllysine-residue acetyltransferase] S-acetyldihydrolipoyllysine => Acetyl-CoA + Enzyme N6-(dihydrolipoyl)lysine. Acetyl-CoA + Enzyme N6-(dihydrolipoyl)lysine <=> CoA + [Dihydrolipoyllysine-residue acetyltransferase] S-acetyldihydrolipoyllysine (R02569, EC 2.3.1.12). Catalysed by pyruvate dehydrogenase E2 component (dihydrolipoyllysine-residue acetyltransferase): IMCC21906_02679.
- Alternative to steps 1-3: Pyruvate <=> Acetyl-CoA. Pyruvate + CoA + NAD+ <=> Acetyl-CoA + CO2 + NADH + H+ (R00209, EC 1.2.1.104). Catalysed by pyruvate dehydrogenase E1 component: IMCC21906_02680; dihydrolipoyl dehydrogenase: IMCC21906_02214; pyruvate dehydrogenase E2 component (dihydrolipoyllysine-residue acetyltransferase): IMCC21906_02679. Alternatively: 2 Reduced ferredoxin + Acetyl-CoA + CO2 + 2 H+ <=> 2 Oxidized ferredoxin + Pyruvate + CoA (R01196, EC 1.2.7.11). Catalysed by 2-oxoglutarate/2-oxoacid ferredoxin oxidoreductase subunit alpha: IMCC21906_01459; 2-oxoglutarate/2-oxoacid ferredoxin oxidoreductase subunit beta: IMCC21906_01460.
Step 4: Enzyme N6-(dihydrolipoyl)lysine <=> Enzyme N6-(lipoyl)lysine. Reaction R07618 (IMCC21906_02214), as in step 6 of module M00009.

[Phosphatidylethanolamine (PE) biosynthesis, PA => PS => PE (module M00093, complete in this genome)]
Step 1: Phosphatidate <=> CDP-diacylglycerol. CTP + Phosphatidate <=> Diphosphate + CDP-diacylglycerol (R01799, EC 2.7.7.41). Catalysed by phosphatidate cytidylyltransferase: IMCC21906_02638.
Step 2: CDP-diacylglycerol <=> Phosphatidylserine. CDP-diacylglycerol + L-Serine <=> CMP + Phosphatidylserine (R01800, EC 2.7.8.8). Catalysed by CDP-diacylglycerol---serine O-phosphatidyltransferase: IMCC21906_02553.
Step 3: Phosphatidylserine <=> Phosphatidylethanolamine. Phosphatidylserine <=> Phosphatidylethanolamine + CO2 (R02055, EC 4.1.1.65). Catalysed by phosphatidylserine decarboxylase: IMCC21906_03086.

[Arginine biosynthesis, ornithine => arginine (module M00844, complete in this genome)]
Step 1: Carbamoyl phosphate + L-Ornithine <=> L-Citrulline. Carbamoyl phosphate + L-Ornithine <=> Orthophosphate + L-Citrulline (R01398, EC 2.1.3.3). Catalysed by ornithine carbamoyltransferase: IMCC21906_01148.
Step 2: L-Citrulline + L-Aspartate <=> N-(L-Arginino)succinate. ATP + L-Citrulline + L-Aspartate <=> AMP + Diphosphate + N-(L-Arginino)succinate (R01954, EC 6.3.4.5). Catalysed by argininosuccinate synthase: IMCC21906_00012.
Step 3: N-(L-Arginino)succinate <=> L-Arginine + Fumarate. N-(L-Arginino)succinate <=> Fumarate + L-Arginine (R01086, EC 4.3.2.1). Catalysed by argininosuccinate lyase: IMCC21906_00267.

[Cysteine biosynthesis, serine => cysteine (module M00021, complete in this genome)]
Step 1: L-Serine <=> O-Acetyl-L-serine. L-Serine + Acetyl-CoA <=> O-Acetyl-L-serine + CoA (R00586, EC 2.3.1.30). Catalysed by serine O-acetyltransferase: IMCC21906_02846, IMCC21906_03223.
Step 2: O-Acetyl-L-serine + Hydrogen sulfide <=> L-Cysteine. O-Acetyl-L-serine + Hydrogen sulfide <=> L-Cysteine + Acetate (R00897, EC 2.5.1.47). Catalysed by cysteine synthase: IMCC21906_01469, IMCC21906_02078.

[Glutathione biosynthesis, glutamate => glutathione (module M00118, complete in this genome)]
Step 1: L-Glutamate <=> gamma-L-Glutamyl-L-cysteine. ATP + L-Glutamate + L-Cysteine <=> ADP + Orthophosphate + gamma-L-Glutamyl-L-cysteine (R00894, EC 6.3.2.2). Catalysed by glutamate---cysteine ligase: IMCC21906_00563.
Step 2: gamma-L-Glutamyl-L-cysteine <=> Glutathione. ATP + gamma-L-Glutamyl-L-cysteine + Glycine <=> ADP + Orthophosphate + Glutathione (R00497, EC 6.3.2.3). Catalysed by glutathione synthase: IMCC21906_00237.

[GDP-L-Fuc biosynthesis, GDP-Man => GDP-L-Fuc (module M01016, complete in this genome)]
Step 1: GDP-mannose <=> GDP-4-dehydro-6-deoxy-D-mannose. GDP-mannose <=> GDP-4-dehydro-6-deoxy-D-mannose + H2O (R00888, EC 4.2.1.47). Catalysed by GDPmannose 4,6-dehydratase: IMCC21906_00151.
Step 2: GDP-4-dehydro-6-deoxy-D-mannose <=> GDP-L-fucose. GDP-L-fucose + NADP+ <=> GDP-4-dehydro-6-deoxy-D-mannose + NADPH + H+ (R05692, EC 1.1.1.271). Catalysed by GDP-L-fucose synthase: IMCC21906_00150.

[Reductive citrate cycle (Arnon-Buchanan cycle) (module M00173, partly present)]
Step 1: Acetyl-CoA <=> Pyruvate. Reaction R01196 (IMCC21906_01459, IMCC21906_01460), as in the alternative to steps 1-3 of module M00307.
Step 2: Pyruvate <=> Phosphoenolpyruvate. ATP + Pyruvate + H2O <=> AMP + Phosphoenolpyruvate + Orthophosphate (R00199, EC 2.7.9.2). Catalysed by pyruvate, water dikinase: IMCC21906_01986.
Step 3: Phosphoenolpyruvate <=> Oxaloacetate. Reaction R00345. No gene is listed for this step.
- Alternative to steps 2-3: Pyruvate <=> Oxaloacetate. ATP + Pyruvate + HCO3- <=> ADP + Orthophosphate + Oxaloacetate (R00344, EC 6.4.1.1). Catalysed by pyruvate carboxylase subunit A: IMCC21906_01785; pyruvate carboxylase subunit B: IMCC21906_01786.
Step 4: Oxaloacetate <=> (S)-Malate. Reaction R00342 (IMCC21906_02339), as in step 10 of module M00009.
Step 5: (S)-Malate <=> Fumarate. Reaction R01082 (IMCC21906_01279, IMCC21906_02353), as in step 9 of module M00009.
Step 6: Fumarate <=> Succinate. Reaction R02164 (IMCC21906_02218, IMCC21906_02217, IMCC21906_02220, IMCC21906_02219), as in step 8 of module M00009.
Step 7: Succinate <=> Succinyl-CoA. Reaction R00405 (IMCC21906_02212, IMCC21906_02213), as in step 7 of module M00009.
Step 8: Succinyl-CoA <=> 2-Oxoglutarate. Reaction R01197 (IMCC21906_01459, IMCC21906_01460), as in the alternative to steps 4-5 of module M00009.
Step 9: 2-Oxoglutarate <=> Isocitrate. Reaction R00267 (IMCC21906_01996), as in step 3 of module M00009.
Step 10: Isocitrate <=> cis-Aconitate. Reaction R01900 (IMCC21906_01676, IMCC21906_02279), as in step 2 of module M00009.
Step 11: cis-Aconitate <=> Citrate. Reaction R01325 (IMCC21906_01676, IMCC21906_02279), as in step 2 of module M00009.
Step 12: Citrate <=> (3S)-Citryl-CoA. Reaction R01322. No gene is listed for this step.
Step 13: (3S)-Citryl-CoA <=> Oxaloacetate + Acetyl-CoA. Reaction R00354. No gene is listed for this step.

[Cobalamin biosynthesis, anaerobic, uroporphyrinogen III => sirohydrochlorin => cobyrinate a,c-diamide (module M00924, partly present)]
Step 1: Uroporphyrinogen III <=> Precorrin 2. Reaction R03194 (IMCC21906_02009, IMCC21906_00261), as in step 6 of module M00846.
Step 2: Precorrin 2 <=> Sirohydrochlorin. Reaction R03947 (IMCC21906_02009), as in step 7 of module M00846.
Step 3: Sirohydrochlorin <=> Cobalt-sirohydrochlorin. Reaction R05807. No gene is listed for this step.
Step 4: Cobalt-sirohydrochlorin <=> Cobalt-factor III. Cobalt-sirohydrochlorin + S-Adenosyl-L-methionine <=> Cobalt-factor III + S-Adenosyl-L-homocysteine (R05808, EC 2.1.1.151). Catalysed by precorrin-2/cobalt-factor-2 C20-methyltransferase: IMCC21906_00665.
Step 5: Cobalt-factor III <=> Cobalt-precorrin 4. S-Adenosyl-L-methionine + Cobalt-factor III + Reduced acceptor <=> S-Adenosyl-L-homocysteine + Cobalt-precorrin 4 + Acceptor (R11580, EC 2.1.1.272). Catalysed by precorrin-3B C17-methyltransferase / cobalt-factor III methyltransferase: IMCC21906_00666.
Step 6: Cobalt-precorrin 4 <=> Cobalt-precorrin 5A. Cobalt-precorrin 4 + S-Adenosyl-L-methionine <=> Cobalt-precorrin 5A + S-Adenosyl-L-homocysteine (R05810, EC 2.1.1.271). Catalysed by precorrin-4/cobalt-precorrin-4 C11-methyltransferase: IMCC21906_00669.
Step 7: Cobalt-precorrin 5A <=> Cobalt-precorrin 5B. Reaction R07772. No gene is listed for this step.
Step 8: Cobalt-precorrin 5B <=> Cobalt-precorrin 6. Cobalt-precorrin 5B + S-Adenosyl-L-methionine <=> Cobalt-precorrin 6 + S-Adenosyl-L-homocysteine (R07773, EC 2.1.1.195). Catalysed by cobalt-precorrin-5B (C1)-methyltransferase: IMCC21906_00661.
Step 9: Cobalt-precorrin 6 <=> Cobalt-dihydro-precorrin 6. Cobalt-precorrin 6 + NADH + H+ <=> Cobalt-dihydro-precorrin 6 + NAD+ (R05812, EC 1.3.1.106). Catalysed by precorrin-6A/cobalt-precorrin-6A reductase: IMCC21906_00667.
Step 10: Cobalt-dihydro-precorrin 6 <=> Cobalt-precorrin 7. Cobalt-dihydro-precorrin 6 + S-Adenosyl-L-methionine <=> Cobalt-precorrin 7 + S-Adenosyl-L-homocysteine + CO2 (R07774, EC 2.1.1.196). Catalysed by precorrin-6B C5,15-methyltransferase / cobalt-precorrin-6B C5,C15-methyltransferase: IMCC21906_00668.
Step 11: Cobalt-precorrin 7 <=> Cobalt-precorrin 8. Cobalt-precorrin 7 + S-Adenosyl-L-methionine <=> Cobalt-precorrin 8 + S-Adenosyl-L-homocysteine (R07775, EC 2.1.1.289). Catalysed by precorrin-6B C5,15-methyltransferase / cobalt-precorrin-6B C5,C15-methyltransferase: IMCC21906_00668.
Step 12: Cobalt-precorrin 8 <=> Cobyrinate (R05814, EC 5.4.99.60). Catalysed by precorrin-8X/cobalt-precorrin-8 methylmutase: IMCC21906_00664.
Step 13: Cobyrinate <=> Cob(II)yrinate a,c diamide. Cobyrinate + 2 L-Glutamine + 2 ATP + 2 H2O <=> Cob(II)yrinate a,c diamide + 2 L-Glutamate + 2 ADP + 2 Orthophosphate (R05815, EC 6.3.5.11). Catalysed by cobyrinic acid a,c-diamide synthase: IMCC21906_01358.

[Pentose phosphate pathway (Pentose phosphate cycle) (module M00004, partly present)]
Step 1: beta-D-Glucose 6-phosphate <=> D-Glucono-1,5-lactone 6-phosphate. Reaction R02736 (IMCC21906_01535), as in step 1 of module M00008. Alternatively: beta-D-Glucose 6-phosphate + NAD+ <=> D-Glucono-1,5-lactone 6-phosphate + NADH + H+ (R10907, EC 1.1.1.363). Catalysed by glucose-6-phosphate 1-dehydrogenase: IMCC21906_01535.
Step 2: D-Glucono-1,5-lactone 6-phosphate <=> 6-Phospho-D-gluconate. Reaction R02035 (IMCC21906_01534), as in step 2 of module M00008.
Step 3: 6-Phospho-D-gluconate <=> D-Ribulose 5-phosphate. Reaction R01528 or R10221. No gene is listed for this step.
Step 4: D-Ribulose 5-phosphate <=> D-Xylulose 5-phosphate. Reaction R01529 (IMCC21906_01520), as in step 4 of module M00007.
Step 5: From the product of step 3: D-Ribulose 5-phosphate <=> D-Ribose 5-phosphate. Reaction R01056 (IMCC21906_00779), as in step 5 of module M00007.
Step 6: D-Ribose 5-phosphate + D-Xylulose 5-phosphate <=> Sedoheptulose 7-phosphate + D-Glyceraldehyde 3-phosphate. Reaction R01641 (IMCC21906_00765), as in step 3 of module M00007.
Step 7: Sedoheptulose 7-phosphate + D-Glyceraldehyde 3-phosphate <=> D-Erythrose 4-phosphate + D-Fructose 6-phosphate. Reaction R08575 (IMCC21906_01939), as in step 2 of module M00007.
Step 8: D-Erythrose 4-phosphate + D-Xylulose 5-phosphate <=> D-Fructose 6-phosphate + D-Glyceraldehyde 3-phosphate. Reaction R01067 (IMCC21906_00765), as in step 1 of module M00007.
Step 9: D-Fructose 6-phosphate <=> alpha-D-Glucose 6-phosphate. alpha-D-Glucose 6-phosphate <=> D-Fructose 6-phosphate (R13199, EC 5.3.1.9). Catalysed by glucose-6-phosphate isomerase: IMCC21906_00952.
Step 10: alpha-D-Glucose 6-phosphate <=> beta-D-Glucose 6-phosphate (R02739, EC 5.1.3.15, 5.3.1.9). Catalysed by glucose-6-phosphate 1-epimerase: IMCC21906_01273; glucose-6-phosphate isomerase: IMCC21906_00952.

[Cobalamin biosynthesis, aerobic, uroporphyrinogen III => precorrin 2 => cobyrinate a,c-diamide (module M00925, partly present)]
Step 1: Uroporphyrinogen III <=> Precorrin 2. Reaction R03194 (IMCC21906_02009, IMCC21906_00261), as in step 6 of module M00846.
Step 2: Precorrin 2 <=> Precorrin 3A. S-Adenosyl-L-methionine + Precorrin 2 <=> S-Adenosyl-L-homocysteine + Precorrin 3A + H+ (R03948, EC 2.1.1.130). Catalysed by precorrin-2/cobalt-factor-2 C20-methyltransferase: IMCC21906_00665.
Step 3: Precorrin 3A <=> Precorrin 3B. Precorrin 3A + Oxygen + NADH + H+ <=> Precorrin 3B + NAD+ + H2O (R05217, EC 1.14.13.83). Catalysed by precorrin-3B synthase: IMCC21906_00670.
Step 4: Precorrin 3B <=> Precorrin 4. S-Adenosyl-L-methionine + Precorrin 3B <=> S-Adenosyl-L-homocysteine + Precorrin 4 (R05180, EC 2.1.1.131). Catalysed by precorrin-3B C17-methyltransferase / cobalt-factor III methyltransferase: IMCC21906_00666.
Step 5: Precorrin 4 <=> Precorrin 5. S-Adenosyl-L-methionine + Precorrin 4 <=> S-Adenosyl-L-homocysteine + Precorrin 5 (R05181, EC 2.1.1.133). Catalysed by precorrin-4/cobalt-precorrin-4 C11-methyltransferase: IMCC21906_00669.
Step 6: Precorrin 5 <=> Precorrin 6X. Reaction R05219. No gene is listed for this step.
Step 7: Precorrin 6X <=> Precorrin 6Y. Precorrin 6Y + NADP+ <=> Precorrin 6X + NADPH + H+ (R05150, EC 1.3.1.54). Catalysed by precorrin-6A/cobalt-precorrin-6A reductase: IMCC21906_00667.
Step 8: Precorrin 6Y <=> Precorrin 8X. 2 S-Adenosyl-L-methionine + Precorrin 6Y <=> 2 S-Adenosyl-L-homocysteine + Precorrin 8X + CO2 (R05149, EC 2.1.1.132). Catalysed by precorrin-6B C5,15-methyltransferase / cobalt-precorrin-6B C5,C15-methyltransferase: IMCC21906_00668.
Step 9: Precorrin 8X <=> Hydrogenobyrinate (R05177, EC 5.4.99.61). Catalysed by precorrin-8X/cobalt-precorrin-8 methylmutase: IMCC21906_00664.
Step 10: Hydrogenobyrinate <=> Hydrogenobyrinate a,c diamide. Hydrogenobyrinate + 2 L-Glutamine + 2 ATP + 2 H2O <=> Hydrogenobyrinate a,c diamide + 2 Orthophosphate + 2 L-Glutamate + 2 ADP (R05224, EC 6.3.5.9). Catalysed by cobyrinic acid a,c-diamide synthase: IMCC21906_01358.
Step 11: Hydrogenobyrinate a,c diamide <=> Cob(II)yrinate a,c diamide. Hydrogenobyrinate a,c diamide + Cobalt ion + ATP + H2O <=> Cob(II)yrinate a,c diamide + Orthophosphate + ADP + H+ (R05227, EC 6.6.1.2). Catalysed by cobaltochelatase CobN: IMCC21906_00067.

[KDO2-lipid A biosynthesis, Raetz pathway, LpxL-LpxM type (module M00060, partly present)]
Step 1: UDP-N-acetyl-alpha-D-glucosamine <=> UDP-3-O-(3-hydroxytetradecanoyl)-N-acetylglucosamine. (3R)-3-Hydroxytetradecanoyl-[acyl-carrier protein] + UDP-N-acetyl-alpha-D-glucosamine <=> Acyl-carrier protein + UDP-3-O-(3-hydroxytetradecanoyl)-N-acetylglucosamine (R04567, EC 2.3.1.129). Catalysed by UDP-N-acetylglucosamine acyltransferase: IMCC21906_02631.
Step 2: UDP-3-O-(3-hydroxytetradecanoyl)-N-acetylglucosamine <=> UDP-3-O-(3-hydroxytetradecanoyl)-D-glucosamine. UDP-3-O-(3-hydroxytetradecanoyl)-N-acetylglucosamine + H2O <=> UDP-3-O-(3-hydroxytetradecanoyl)-D-glucosamine + Acetate (R04587, EC 3.5.1.108). Catalysed by UDP-3-O-[3-hydroxymyristoyl] N-acetylglucosamine deacetylase: IMCC21906_01223.
Step 3: UDP-3-O-(3-hydroxytetradecanoyl)-D-glucosamine <=> UDP-2,3-bis(3-hydroxytetradecanoyl)glucosamine. UDP-3-O-(3-hydroxytetradecanoyl)-D-glucosamine + (3R)-3-Hydroxytetradecanoyl-[acyl-carrier protein] <=> UDP-2,3-bis(3-hydroxytetradecanoyl)glucosamine + Acyl-carrier protein (R04550, EC 2.3.1.191). Catalysed by UDP-3-O-[3-hydroxymyristoyl] glucosamine N-acyltransferase: IMCC21906_00860, IMCC21906_02633.
Step 4: UDP-2,3-bis(3-hydroxytetradecanoyl)glucosamine <=> Lipid X. UDP-2,3-bis(3-hydroxytetradecanoyl)glucosamine + H2O <=> UMP + Lipid X (R04549, EC 3.6.1.54). Catalysed by UDP-2,3-diacylglucosamine hydrolase: IMCC21906_02270.
Step 5: UDP-2,3-bis(3-hydroxytetradecanoyl)glucosamine + Lipid X <=> Lipid A disaccharide. UDP-2,3-bis(3-hydroxytetradecanoyl)glucosamine + Lipid X <=> UDP + Lipid A disaccharide (R04606, EC 2.4.1.182). Catalysed by lipid-A-disaccharide synthase: IMCC21906_02630.
Step 6: Lipid A disaccharide <=> 2,3,2'3'-Tetrakis(3-hydroxytetradecanoyl)-D-glucosaminyl-1,6-beta-D-glucosamine 1,4'-bisphosphate. ATP + Lipid A disaccharide <=> ADP + 2,3,2'3'-Tetrakis(3-hydroxytetradecanoyl)-D-glucosaminyl-1,6-beta-D-glucosamine 1,4'-bisphosphate (R04657, EC 2.7.1.130). Catalysed by tetraacyldisaccharide 4'-kinase: IMCC21906_02037.
Step 7: 2,3,2'3'-Tetrakis(3-hydroxytetradecanoyl)-D-glucosaminyl-1,6-beta-D-glucosamine 1,4'-bisphosphate <=> 3-Deoxy-D-manno-octulosonyl-lipid IV(A). 2,3,2'3'-Tetrakis(3-hydroxytetradecanoyl)-D-glucosaminyl-1,6-beta-D-glucosamine 1,4'-bisphosphate + CMP-3-deoxy-D-manno-octulosonate <=> 3-Deoxy-D-manno-octulosonyl-lipid IV(A) + CMP (R04658, EC 2.4.99.12). Catalysed by 3-deoxy-D-manno-octulosonic-acid transferase: IMCC21906_00611.
Step 8: 3-Deoxy-D-manno-octulosonyl-lipid IV(A) <=> KDO2-lipid IVA. 3-Deoxy-D-manno-octulosonyl-lipid IV(A) + CMP-3-deoxy-D-manno-octulosonate <=> KDO2-lipid IVA + CMP (R05074, EC 2.4.99.13). Catalysed by 3-deoxy-D-manno-octulosonic-acid transferase: IMCC21906_00611.
Step 9: KDO2-lipid IVA <=> Lauroyl-KDO2-lipid IV(A). Dodecanoyl-[acyl-carrier protein] + KDO2-lipid IVA <=> Lauroyl-KDO2-lipid IV(A) + Acyl-carrier protein (R05146, EC 2.3.1.241). Catalysed by Kdo2-lipid IVA lauroyltransferase/acyltransferase: IMCC21906_00962.
Step 10: Lauroyl-KDO2-lipid IV(A) <=> KDO2-lipid A. Reaction R05075. No gene is listed for this step.

[Methionine salvage pathway (module M00034, partly present)]
Step 1: L-Methionine <=> S-Adenosyl-L-methionine. Orthophosphate + Diphosphate + S-Adenosyl-L-methionine <=> ATP + L-Methionine + H2O (R00177, EC 2.5.1.6). Catalysed by S-adenosylmethionine synthetase: IMCC21906_00762.
Step 2: S-Adenosyl-L-methionine <=> S-Adenosylmethioninamine. S-Adenosyl-L-methionine + H+ <=> S-Adenosylmethioninamine + CO2 (R00178, EC 4.1.1.50). Catalysed by S-adenosylmethionine decarboxylase: IMCC21906_01510.
Step 3: S-Adenosylmethioninamine <=> 5'-Methylthioadenosine. S-Adenosylmethioninamine + Putrescine <=> 5'-Methylthioadenosine + Spermidine (R01920, EC 2.5.1.16). Catalysed by spermidine synthase: IMCC21906_01509.
Step 4: 5'-Methylthioadenosine <=> 5-Methylthio-D-ribose. Reaction R01401. No gene is listed for this step.
Step 5: 5-Methylthio-D-ribose <=> S-Methyl-5-thio-D-ribose 1-phosphate. Reaction R04143. No gene is listed for this step.
- Alternative to steps 4-5: 5'-Methylthioadenosine <=> S-Methyl-5-thio-D-ribose 1-phosphate. 5'-Methylthioadenosine + Orthophosphate <=> Adenine + S-Methyl-5-thio-D-ribose 1-phosphate (R01402, EC 2.4.2.28). Catalysed by purine-nucleoside/S-methyl-5'-thioadenosine phosphorylase / adenosine deaminase: IMCC21906_01303.
Step 6: S-Methyl-5-thio-D-ribose 1-phosphate <=> S-Methyl-5-thio-D-ribulose 1-phosphate (R04420, EC 5.3.1.23). Catalysed by methylthioribose-1-phosphate isomerase: IMCC21906_01464.
Step 7: S-Methyl-5-thio-D-ribulose 1-phosphate <=> 2,3-Diketo-5-methylthiopentyl-1-phosphate. S-Methyl-5-thio-D-ribulose 1-phosphate <=> 2,3-Diketo-5-methylthiopentyl-1-phosphate + H2O (R07392, EC 4.2.1.109). Catalysed by methylthioribulose-1-phosphate dehydratase: IMCC21906_01463.
Step 8: 2,3-Diketo-5-methylthiopentyl-1-phosphate <=> 2-Hydroxy-3-keto-5-methylthiopentenyl-1-phosphate. Reaction R07393. No gene is listed for this step.
Step 9: 2-Hydroxy-3-keto-5-methylthiopentenyl-1-phosphate <=> 1,2-Dihydroxy-5-(methylthio)pent-1-en-3-one. Reaction R07394. No gene is listed for this step.
- Alternative to steps 8-9: 2,3-Diketo-5-methylthiopentyl-1-phosphate <=> 1,2-Dihydroxy-5-(methylthio)pent-1-en-3-one. 2,3-Diketo-5-methylthiopentyl-1-phosphate + H2O <=> 1,2-Dihydroxy-5-(methylthio)pent-1-en-3-one + Orthophosphate (R07395, EC 3.1.3.77). Catalysed by enolase-phosphatase E1: IMCC21906_01461.
Step 10: 1,2-Dihydroxy-5-(methylthio)pent-1-en-3-one <=> 4-Methylthio-2-oxobutanoic acid. 1,2-Dihydroxy-5-(methylthio)pent-1-en-3-one + Oxygen <=> 4-Methylthio-2-oxobutanoic acid + Formate (R07364, EC 1.13.11.54). Catalysed by 1,2-dihydroxy-3-keto-5-methylthiopentene dioxygenase: IMCC21906_01462.
Step 11: 4-Methylthio-2-oxobutanoic acid => L-Methionine. Reaction R07396 or R12507. No gene is listed for this step.

[C5 isoprenoid biosynthesis, non-mevalonate pathway (module M00096, partly present)]
Step 1: D-Glyceraldehyde 3-phosphate + Pyruvate <=> 1-Deoxy-D-xylulose 5-phosphate. Pyruvate + D-Glyceraldehyde 3-phosphate <=> 1-Deoxy-D-xylulose 5-phosphate + CO2 (R05636, EC 2.2.1.7). Catalysed by 1-deoxy-D-xylulose-5-phosphate synthase: IMCC21906_00738.
Step 2: 1-Deoxy-D-xylulose 5-phosphate <=> 2-C-Methyl-D-erythritol 4-phosphate. 2-C-Methyl-D-erythritol 4-phosphate + NADP+ <=> 1-Deoxy-D-xylulose 5-phosphate + NADPH + H+ (R05688, EC 1.1.1.267). Catalysed by 1-deoxy-D-xylulose-5-phosphate reductoisomerase: IMCC21906_02637.
Step 3: 2-C-Methyl-D-erythritol 4-phosphate <=> 4-(Cytidine 5'-diphospho)-2-C-methyl-D-erythritol. 2-C-Methyl-D-erythritol 4-phosphate + CTP <=> 4-(Cytidine 5'-diphospho)-2-C-methyl-D-erythritol + Diphosphate (R05633, EC 2.7.7.60). Catalysed by 2-C-methyl-D-erythritol 4-phosphate cytidylyltransferase: IMCC21906_01896.
Step 4: 4-(Cytidine 5'-diphospho)-2-C-methyl-D-erythritol <=> 2-Phospho-4-(cytidine 5'-diphospho)-2-C-methyl-D-erythritol. 4-(Cytidine 5'-diphospho)-2-C-methyl-D-erythritol + ATP <=> 2-Phospho-4-(cytidine 5'-diphospho)-2-C-methyl-D-erythritol + ADP (R05634, EC 2.7.1.148). Catalysed by 4-diphosphocytidyl-2-C-methyl-D-erythritol kinase: IMCC21906_03157.
Step 5: 2-Phospho-4-(cytidine 5'-diphospho)-2-C-methyl-D-erythritol <=> 2-C-Methyl-D-erythritol 2,4-cyclodiphosphate. 2-Phospho-4-(cytidine 5'-diphospho)-2-C-methyl-D-erythritol <=> 2-C-Methyl-D-erythritol 2,4-cyclodiphosphate + CMP (R05637, EC 4.6.1.12). Catalysed by 2-C-methyl-D-erythritol 2,4-cyclodiphosphate synthase: IMCC21906_01897.
Step 6: 2-C-Methyl-D-erythritol 2,4-cyclodiphosphate <=> 1-Hydroxy-2-methyl-2-butenyl 4-diphosphate. 2-C-Methyl-D-erythritol 2,4-cyclodiphosphate + 2 Reduced ferredoxin <=> 1-Hydroxy-2-methyl-2-butenyl 4-diphosphate + H2O + 2 Oxidized ferredoxin (R08689, EC 1.17.7.1). Catalysed by (E)-4-hydroxy-3-methylbut-2-enyl-diphosphate synthase: IMCC21906_02611. Alternatively: 1-Hydroxy-2-methyl-2-butenyl 4-diphosphate + H2O + Oxidized flavodoxin <=> 2-C-Methyl-D-erythritol 2,4-cyclodiphosphate + Reduced flavodoxin (R10859, EC 1.17.7.3). Catalysed by (E)-4-hydroxy-3-methylbut-2-enyl-diphosphate synthase: IMCC21906_02611.
Step 7: 1-Hydroxy-2-methyl-2-butenyl 4-diphosphate <=> Isopentenyl diphosphate. 1-Hydroxy-2-methyl-2-butenyl 4-diphosphate + 2 Reduced ferredoxin + 2 H+ <=> Isopentenyl diphosphate + 2 Oxidized ferredoxin + H2O (R05884, EC 1.17.7.4). Catalysed by 4-hydroxy-3-methylbut-2-en-1-yl diphosphate reductase: IMCC21906_01290.
Step 8: Isopentenyl diphosphate <=> Dimethylallyl diphosphate. Reaction R01123. No gene is listed for this step.

[Catechol meta-cleavage, catechol => acetyl-CoA / 4-methylcatechol => propanoyl-CoA (module M00569, partly present)]
Step 1: Catechol <=> 2-Hydroxymuconate semialdehyde. Reaction R00816. No gene is listed for this step.
Step 2: 2-Hydroxymuconate semialdehyde <=> 2-Hydroxymuconate. Reaction R02762. No gene is listed for this step.
Step 3: 2-Hydroxymuconate <=> gamma-Oxalocrotonate. Reaction R03966. No gene is listed for this step.
Step 4: gamma-Oxalocrotonate <=> 2-Hydroxy-2,4-pentadienoate. Reaction R02602. No gene is listed for this step.
- Alternative to steps 2-4: 2-Hydroxymuconate semialdehyde <=> 2-Hydroxy-2,4-pentadienoate. 2-Hydroxy-2,4-pentadienoate + Formate <=> 2-Hydroxymuconate semialdehyde + H2O (R02604, EC 3.7.1.9). Catalysed by 2-hydroxymuconate-semialdehyde hydrolase: IMCC21906_00397, IMCC21906_02716.
Step 5: 2-Hydroxy-2,4-pentadienoate <=> 4-Hydroxy-2-oxopentanoate. 2-Hydroxy-2,4-pentadienoate + H2O <=> 4-Hydroxy-2-oxopentanoate (R02601, EC 4.2.1.80). Catalysed by 2-oxopent-4-enoate/cis-2-oxohex-4-enoate hydratase: IMCC21906_00389, IMCC21906_02710.
Step 6: 4-Hydroxy-2-oxopentanoate <=> Pyruvate + Acetaldehyde. Acetaldehyde + Pyruvate <=> 4-Hydroxy-2-oxopentanoate (R00750, EC 4.1.3.39). Catalysed by 4-hydroxy-2-oxovalerate/4-hydroxy-2-oxohexanoate aldolase: IMCC21906_00395, IMCC21906_02714.
Step 7: Acetaldehyde <=> Acetyl-CoA. Acetaldehyde + CoA + NAD+ <=> Acetyl-CoA + NADH + H+ (R00228, EC 1.2.1.10). Catalysed by acetaldehyde/propanal dehydrogenase: IMCC21906_00396, IMCC21906_02715.
